# Phosphatidylethanolamine Biosynthesis PE(22:5(4Z,7Z,10Z,13Z,16Z)/18:0) (SMP0131647, PW133315)

Organism: Mus musculus
Category: Metabolite Pathway / Metabolic
Propagated by homology from PW016628

## Description
Phosphatidylethanolamines (PE) are a class of phospholipids that incorporate a phosphoric acid headgroup into a diacylglycerol backbone. They are the second most abundant phospholipid in eukaryotic cell membranes, and contrary to phosphatidylcholine, it is concentrated with phosphatidylserine in the cell membrane's inner leaflet. In Homo sapiens, there exist two phosphatidylethanolamine biosynthesis pathways. In the visualization, all enzymes that are dark green in colour are membrane-localized. The first pathway synthesizes phosphatidylethanolamine from ethanolamine via the Kennedy pathway. First, the cytosol-localized enzyme choline/ethanolamine kinase catalyzes the conversion of choline into phosphocholine. Second, choline-phosphate cytidylyltransferase, localized to the endoplasmic reticulum membrane, catalyzes the conversion of phosphocholine to CDP-choline. Last, choline/ethanolaminephosphotransferase catalyzes phosphatidylcholine biosynthesis from CDP-choline. It requires either magnesium or manganese ions as cofactors. Phosphatidylethanolamine is also synthesized from phosphatidylserine at the mitochondrial inner membrane by phosphatidylserine decarboxylase. Phosphatidylserine, itself, is synthesized using a base-exchange reaction with phosphatidylcholine. This reaction is catalyzed by phosphatidylserine synthase which is located in the endoplasmic reticulum membrane.

## Proteins
Ethanolamine-phosphate cytidylyltransferase (Pcyt2, Q922E4)

## Metabolites
Adenosine diphosphate; Adenosine triphosphate; Carbon dioxide; CDP-ethanolamine; Choline; Cytidine monophosphate; Cytidine triphosphate; DG(22:5(4Z,7Z,10Z,13Z,16Z)/18:0/0:0); Ethanolamine; Hydrogen Ion; L-Serine; O-Phosphoethanolamine; PC(22:5(4Z,7Z,10Z,13Z,16Z)/18:0); PE(22:5(4Z,7Z,10Z,13Z,16Z)/18:0); Phosphatidylcholine; PS(22:5(4Z,7Z,10Z,13Z,16Z)/18:0); Pyrophosphate

## Reactions among these elements
1. Ethanolamine + Adenosine triphosphate => O-Phosphoethanolamine + Adenosine diphosphate + Hydrogen Ion; catalyst: Choline/ethanolamine kinase (Chka)
2. Cytidine triphosphate + O-Phosphoethanolamine => Pyrophosphate + CDP-ethanolamine; catalyst: Ethanolamine-phosphate cytidylyltransferase (Pcyt2)
3. CDP-ethanolamine + DG(22:5(4Z,7Z,10Z,13Z,16Z)/18:0/0:0) => Cytidine monophosphate + PE(22:5(4Z,7Z,10Z,13Z,16Z)/18:0); catalyst: Choline/ethanolaminephosphotransferase
4. PC(22:5(4Z,7Z,10Z,13Z,16Z)/18:0) + L-Serine => Choline + PS(22:5(4Z,7Z,10Z,13Z,16Z)/18:0); catalyst: Phosphatidylserine synthase
5. PS(22:5(4Z,7Z,10Z,13Z,16Z)/18:0) => PE(22:5(4Z,7Z,10Z,13Z,16Z)/18:0) + Carbon dioxide; catalyst: Phosphatidylserine decarboxylase

## References
PMID 9714798, PMID 10706593, PMID 19468303, PMID 15489334, PMID 21183079, PMID 9516423